AGORA2 Comamonas aquatica DA1877: Glutamate metabolism
Organism: Comamonas aquatica DA1877
8 reactions and 8 genes.

1. glutamate racemase, EC 5.1.1.3
   D-Glutamate ⇌ L-glutamate  (cytosol)
   Genes: AX13_RS07310

2. Glutamine Synthetase, EC 6.3.1.2
   ATP + L-glutamate + Ammonium → ADP + L-glutamine + H+ + phosphate  (cytosol)
   Genes: AX13_RS15010

3. glutaminase, EC 1.4.1.13, 1.4.7.1, 3.5.1.2, 3.5.1.38, 4.3.3.6, 6.3.4.2, 6.3.5.2, 6.3.5.4, 6.3.5.5
   L-glutamine + H2O → L-glutamate + Ammonium  (cytosol)
   Genes: AX13_RS07135

4. glutamate dehydrogenase (NAD), EC 1.4.1.4
   L-glutamate + H2O + NAD+ → 2-Oxoglutarate + H+ + NADH + Ammonium  (cytosol)
   Genes: AX13_RS01485

5. glutamate dehydrogenase (NADP), EC 1.4.1.4
   L-glutamate + H2O + NADP+ ⇌ 2-Oxoglutarate + H+ + NADPH + Ammonium  (cytosol)
   Genes: AX13_RS01485 or AX13_RS03630

6. L-Glutamate:NADP+ oxidoreductase (transaminating), EC 1.4.1.13
   2 L-glutamate + NADP+ ⇌ 2-Oxoglutarate + L-glutamine + H+ + NADPH  (cytosol)
   Genes: AX13_RS03945 and AX13_RS03950

7. 1-pyrroline-5-carboxylate dehydrogenase, EC 1.5.1.12
   1-Pyrroline-5-carboxylate + 2 H2O + NAD+ → L-glutamate + H+ + NADH  (cytosol)
   Genes: AX13_RS16805

8. 1-pyrroline-5-carboxylate dehydrogenase, EC 1.5.1.12
   L-Glutamate 5-semialdehyde + H2O + NAD+ → L-glutamate + 2 H+ + NADH  (cytosol)
   Genes: AX13_RS16805

Genes: AX13_RS15010, AX13_RS01485, AX13_RS03630, AX13_RS07135, AX13_RS03945, AX13_RS03950, AX13_RS07310, AX13_RS16805